Cardiolipin Biosynthesis CL(i-14:0/i-16:0/i-14:0/a-15:0)[rac] (SMP0447730)

Organism: Homo sapiens
Category: Metabolite Pathway / Metabolic

Summary:
Cardiolipin (CL) is an important component of the inner mitochondrial membrane where it constitutes about 20% of the total lipid composition. It is essential for the optimal function of numerous enzymes that are involved in mitochondrial energy metabolism (Wikipedia). Cardiolipin biosynthesis occurs mainly in the mitochondria, but there also exists an alternative synthesis route for CDP-diacylglycerol that takes place in the endoplasmic reticulum. This second route may supplement this pathway. All membrane-localized enzymes are coloured dark green in the image. First, dihydroxyacetone phosphate (or glycerone phosphate) from glycolysis is used by the cytosolic enzyme glycerol-3-phosphate dehydrogenase [NAD(+)] to synthesize sn-glycerol 3-phosphate. Second, the mitochondrial outer membrane enzyme glycerol-3-phosphate acyltransferase esterifies an acyl-group to the sn-1 position of sn-glycerol 3-phosphate to form 1-acyl-sn-glycerol 3-phosphate (lysophosphatidic acid or LPA). Third, the enzyme 1-acyl-sn-glycerol-3-phosphate acyltransferase converts LPA into phosphatidic acid (PA or 1,2-diacyl-sn-glycerol 3-phosphate) by esterifying an acyl-group to the sn-2 position of the glycerol backbone. PA is then transferred to the inner mitochondrial membrane to continue cardiolipin synthesis. Fourth, magnesium-dependent phosphatidate cytidylyltransferase catalyzes the conversion of PA into CDP-diacylglycerol. Fifth, CDP-diacylglycerol--glycerol-3-phosphate 3-phosphatidyltransferase synthesizes phosphatidylglycerophosphate (PGP). Sixth, phosphatidylglycerophosphatase and protein-tyrosine phosphatase dephosphorylates PGP to form phosphatidylglycerol (PG). Last, cardiolipin synthase catalyzes the synthesis of cardiolipin by transferring a phosphatidyl group from a second CDP-diacylglycerol to PG. It requires a divalent metal cation cofactor.

References:
PMID 16678169, PMID 21173190, PMID 22409430, PMID 18238778, PMID 16460752, PMID 24549054, PMID 7772607, PMID 14702039, PMID 17974005